A KEGG organism pathway
Organism: Xanthomonas bundabergensis (Prokaryotes > Bacteria > other Gammaproteobacteria > Xanthomonas)
Projected from a reference pathway through KEGG orthologs, so not all of it need apply to this organism.
Only part of this genome's gene assignments is listed here. (part 2 of 2)

Further reactions:
  2-Oxoglutarate <=> Succinyl-CoA. 2-Oxoglutarate + CoA + NAD+ <=> Succinyl-CoA + CO2 + NADH + H+ (R08549, EC 1.2.1.105). Catalysed by dihydrolipoyl dehydrogenase: lpdA; 2-oxoglutarate dehydrogenase E2 component (dihydrolipoamide succinyltransferase): sucB (AB3X10_10020).
  4-Aminobutanoate <=> Succinate semialdehyde. 4-Aminobutanoate + 2-Oxoglutarate <=> Succinate semialdehyde + L-Glutamate (R01648, EC 2.6.1.19). Catalysed by 4-aminobutyrate aminotransferase / (S)-3-amino-2-methylpropionate transaminase / 5-aminovalerate transaminase: AB3X10_13520.
  L-Glutamate <=> L-Glutamyl-tRNA(Glu). tRNA(Glu) + L-Glutamate + ATP <=> L-Glutamyl-tRNA(Glu) + Diphosphate + AMP (R05578, EC 6.1.1.17). Catalysed by glutamyl-tRNA synthetase: gltX (AB3X10_07825).
  L-Glutamyl-tRNA(Glu) <=> (S)-4-Amino-5-oxopentanoate. L-Glutamyl-tRNA(Glu) + NADPH + H+ <=> (S)-4-Amino-5-oxopentanoate + tRNA(Glu) + NADP+ (R04109, EC 1.2.1.70). Catalysed by glutamyl-tRNA reductase: hemA (AB3X10_17830).
  5-Aminolevulinate <=> Porphobilinogen. 2 5-Aminolevulinate <=> Porphobilinogen + 2 H2O (R00036, EC 4.2.1.24). Catalysed by porphobilinogen synthase: hemB (AB3X10_01830).
  Porphobilinogen <=> Hydroxymethylbilane. 4 Porphobilinogen + H2O <=> Hydroxymethylbilane + 4 Ammonia (R00084, EC 2.5.1.61). Catalysed by hydroxymethylbilane synthase: hemC (AB3X10_03655).
  Uroporphyrinogen III <=> Precorrin 2. 2 S-Adenosyl-L-methionine + Uroporphyrinogen III <=> 2 S-Adenosyl-L-homocysteine + Precorrin 2 (R03194, EC 2.1.1.107). Catalysed by uroporphyrin-III C-methyltransferase / precorrin-2 dehydrogenase / sirohydrochlorin ferrochelatase: cobA (AB3X10_05495); uroporphyrin-III C-methyltransferase: cobA (AB3X10_03585).
  Precorrin 2 <=> Sirohydrochlorin. Precorrin 2 + NAD+ <=> Sirohydrochlorin + NADH + H+ (R03947, EC 1.3.1.76). Catalysed by uroporphyrin-III C-methyltransferase / precorrin-2 dehydrogenase / sirohydrochlorin ferrochelatase: cobA.
  Isocitrate <=> Glyoxylate. Isocitrate <=> Succinate + Glyoxylate (R00479, EC 4.1.3.1). Catalysed by isocitrate/methylisocitrate lyase: aceA (AB3X10_01515).
  Isocitrate <=> 2-Oxoglutarate. Isocitrate + NAD+ <=> 2-Oxoglutarate + CO2 + NADH + H+ (R00709, EC 1.1.1.41). Catalysed by isocitrate dehydrogenase (NAD+): AB3X10_17245.
  3-Phospho-D-glycerate <=> 3-Phosphonooxypyruvate. 3-Phospho-D-glycerate + NAD+ <=> 3-Phosphonooxypyruvate + NADH + H+ (R01513, EC 1.1.1.95). Catalysed by D-3-phosphoglycerate dehydrogenase / 2-oxoglutarate reductase: serA (AB3X10_12430).
  Hydrogen sulfide + O-Acetyl-L-serine <=> Acetate + L-Cysteine. O-Acetyl-L-serine + Hydrogen sulfide <=> L-Cysteine + Acetate (R00897, EC 2.5.1.47). Catalysed by cysteine synthase: cysK (AB3X10_05490).
  L-Serine <=> 5,10-Methylenetetrahydromethanopterin. L-Serine + 5,6,7,8-Tetrahydromethanopterin <=> 5,10-Methylenetetrahydromethanopterin + Glycine + H2O (R09099, EC 2.1.2.1). Catalysed by glycine hydroxymethyltransferase: glyA.
  2-Phospho-D-glycerate <=> 3-Phospho-D-glycerate (R01518, EC 5.4.2.11). Catalysed by 2,3-bisphosphoglycerate-dependent phosphoglycerate mutase: gpmA (AB3X10_07680).
  alpha-D-Glucose 6-phosphate <=> beta-D-Fructose 6-phosphate (R02740, EC 5.3.1.9). Catalysed by glucose-6-phosphate isomerase: pgi.
  Toluate <=> cis-1,2-Dihydroxy-4-methylcyclohexa-3,5-diene-1-carboxylate. Toluate + Oxygen + NADPH + H+ <=> cis-1,2-Dihydroxy-4-methylcyclohexa-3,5-diene-1-carboxylate + NADP+ (R05291, EC 1.14.12.-). Catalysed by benzoate/toluate 1,2-dioxygenase subunit beta: benB; benzoate/toluate 1,2-dioxygenase reductase component: benC.
  Homogentisate <=> 4-Maleylacetoacetate. Homogentisate + Oxygen <=> 4-Maleylacetoacetate (R02519, EC 1.13.11.5). Catalysed by homogentisate 1,2-dioxygenase: hmgA (AB3X10_20930).
  4-Maleylacetoacetate <=> 4-Fumarylacetoacetate (R03181, EC 5.2.1.2). Catalysed by maleylacetoacetate isomerase: maiA (AB3X10_19200).
  3,4-Dihydroxybenzoate <=> 3-Carboxy-cis,cis-muconate. 3,4-Dihydroxybenzoate + Oxygen <=> 3-Carboxy-cis,cis-muconate (R01631, EC 1.13.11.3). Catalysed by protocatechuate 3,4-dioxygenase, alpha subunit: pcaG (AB3X10_02260); protocatechuate 3,4-dioxygenase, beta subunit: pcaH (AB3X10_02255).
  4-Hydroxybenzoate <=> 3,4-Dihydroxybenzoate. 4-Hydroxybenzoate + Oxygen + NADPH + H+ <=> 3,4-Dihydroxybenzoate + NADP+ + H2O (R01298, EC 1.14.13.2). Catalysed by p-hydroxybenzoate 3-monooxygenase: pobA (AB3X10_02220).
  Benzoate <=> (1R,6S)-1,6-Dihydroxycyclohexa-2,4-diene-1-carboxylate. Benzoate + NADPH + H+ + Oxygen <=> (1R,6S)-1,6-Dihydroxycyclohexa-2,4-diene-1-carboxylate + NADP+ (R05622, EC 1.14.12.10). Catalysed by benzoate/toluate 1,2-dioxygenase subunit beta: benB; benzoate/toluate 1,2-dioxygenase reductase component: benC.
  Formaldehyde <=> S-(Hydroxymethyl)glutathione. Glutathione + Formaldehyde <=> S-(Hydroxymethyl)glutathione (R06982, EC 4.4.1.22). Catalysed by S-(hydroxymethyl)glutathione synthase: gfa (AB3X10_04245).
  S-(Hydroxymethyl)glutathione <=> S-Formylglutathione. S-(Hydroxymethyl)glutathione + NAD+ <=> S-Formylglutathione + NADH + H+ (R06983, EC 1.1.1.284). Catalysed by S-(hydroxymethyl)glutathione dehydrogenase / alcohol dehydrogenase: AB3X10_03810.
  S-Formylglutathione <=> Formate. S-Formylglutathione + H2O <=> Formate + Glutathione (R00527, EC 3.1.2.12). Catalysed by S-formylglutathione hydrolase: fghA (AB3X10_04250).
  Salicylate <=> Catechol. Salicylate + Oxygen + NADH + H+ <=> Catechol + CO2 + NAD+ + H2O (R00818, EC 1.14.13.1). Catalysed by salicylate hydroxylase: salA (AB3X10_19605).
  2-Dehydro-3-deoxy-D-gluconate <=> (4S)-4,6-Dihydroxy-2,5-dioxohexanoate. 2-Dehydro-3-deoxy-D-gluconate + NAD+ <=> (4S)-4,6-Dihydroxy-2,5-dioxohexanoate + NADH + H+ (R01542, EC 1.1.1.127). Catalysed by 2-dehydro-3-deoxy-D-gluconate 5-dehydrogenase: kduD (AB3X10_00460).
  3-Hydroxypimeloyl-CoA <=> 3-Oxopimeloyl-CoA. 3-Hydroxypimeloyl-CoA + NAD+ <=> 3-Oxopimeloyl-CoA + NADH + H+ (R05305, EC 1.1.1.35). Catalysed by 3-hydroxyacyl-CoA dehydrogenase / enoyl-CoA hydratase / 3-hydroxybutyryl-CoA epimerase: AB3X10_15745.
  Xanthine <=> Urate. Xanthine + NAD+ + H2O <=> Urate + NADH + H+ (R02103, EC 1.17.1.4). Catalysed by xanthine dehydrogenase large subunit: xdhB (AB3X10_05480).
  5-Hydroxyisourate <=> 5-Hydroxy-2-oxo-4-ureido-2,5-dihydro-1H-imidazole-5-carboxylate. 5-Hydroxyisourate + H2O <=> 5-Hydroxy-2-oxo-4-ureido-2,5-dihydro-1H-imidazole-5-carboxylate (R06601, EC 3.5.2.17). Catalysed by 5-hydroxyisourate hydrolase: uraH (AB3X10_05470).
  (S)-Allantoin <=> Allantoate. (S)-Allantoin + H2O <=> Allantoate (R02425, EC 3.5.2.5). Catalysed by allantoinase: puuE (AB3X10_05450).
  Allantoate <=> (S)-Ureidoglycine. Allantoate + H2O <=> (S)-Ureidoglycine + Ammonia + CO2 (R02423, EC 3.5.3.9). Catalysed by allantoate deiminase: AB3X10_05440.
  Acrylic acid <=> Acrylamide. Acrylic acid + Ammonia <=> Acrylamide + H2O (R05551, EC 3.5.1.4). Catalysed by amidase: AB3X10_17530.
  3'-Phosphoadenylyl sulfate <=> Adenylyl sulfate. 3'-Phosphoadenylyl sulfate + H2O <=> Adenylyl sulfate + Orthophosphate (R00508, EC 3.1.3.7). Catalysed by 3'(2'), 5'-bisphosphate nucleotidase: cysQ (AB3X10_06650).
  O-Succinyl-L-homoserine + Hydrogen sulfide <=> L-Homocysteine + Succinate (R01288, EC 2.5.1.48). Catalysed by cystathionine gamma-synthase: AB3X10_06810.
  Thiosulfate <=> Sulfite. Thiosulfate + Cyanide ion <=> Sulfite + Thiocyanate (R01931, EC 2.8.1.1). Catalysed by thiosulfate/3-mercaptopyruvate sulfurtransferase: AB3X10_08690, AB3X10_18825.
  D-Glucose 1-phosphate <=> UDP-glucose. UTP + D-Glucose 1-phosphate <=> Diphosphate + UDP-glucose (R00289, EC 2.7.7.9). Catalysed by UTP--glucose-1-phosphate uridylyltransferase: galU (AB3X10_10665).
  (R)-Lactate <=> Pyruvate. (R)-Lactate + NAD+ <=> Pyruvate + NADH + H+ (R00704, EC 1.1.1.28). Catalysed by D-lactate dehydrogenase (quinone): dld (AB3X10_00195).
  Ethanol <=> Acetaldehyde. Ethanol + NAD+ <=> Acetaldehyde + NADH + H+ (R00754, EC 1.1.1.1). Catalysed by S-(hydroxymethyl)glutathione dehydrogenase / alcohol dehydrogenase: AB3X10_03810; alcohol dehydrogenase, propanol-preferring: adhP (AB3X10_00160).
  D-Fructose 1-phosphate <=> Glycerone phosphate. D-Fructose 1-phosphate <=> Glycerone phosphate + D-Glyceraldehyde (R02568, EC 4.1.2.13). Catalysed by fructose-bisphosphate aldolase, class I: AB3X10_05375.
  Butanoyl-CoA <=> Crotonoyl-CoA. Butanoyl-CoA + NAD+ <=> Crotonoyl-CoA + NADH + H+ (R01171, EC 1.3.1.44). Catalysed by enoyl-[acyl-carrier protein] reductase / trans-2-enoyl-CoA reductase (NAD+): fabV (AB3X10_00230).
  Benzoyl phosphate <=> Benzoate. Benzoyl phosphate + H2O <=> Benzoate + Orthophosphate (R01421, EC 3.6.1.7). Catalysed by acylphosphatase: AB3X10_17870.
  D-Glucuronate <=> D-Fructuronate (R01482, EC 5.3.1.12). Catalysed by glucuronate isomerase: uxaC.
  Pyridoxamine <=> Pyridoxal. Pyridoxamine + H2O + Oxygen <=> Pyridoxal + Ammonia + Hydrogen peroxide (R01710, EC 1.4.3.5). Catalysed by pyridoxamine 5'-phosphate oxidase: pdxH (AB3X10_06915).
  Pyridoxine <=> Pyridoxal. Pyridoxine + Oxygen <=> Pyridoxal + Hydrogen peroxide (R01711, EC 1.4.3.5). Catalysed by pyridoxamine 5'-phosphate oxidase: pdxH.
  O-Phospho-L-homoserine <=> L-Threonine. O-Phospho-L-homoserine + H2O <=> L-Threonine + Orthophosphate (R01466, EC 4.2.3.1). Catalysed by threonine synthase: thrC (AB3X10_12545).
  L-Homoserine <=> L-Aspartate 4-semialdehyde. L-Homoserine + NAD+ <=> L-Aspartate 4-semialdehyde + NADH + H+ (R01773, EC 1.1.1.3). Catalysed by bifunctional aspartokinase / homoserine dehydrogenase 1: thrA.
  L-Homoserine <=> L-Aspartate 4-semialdehyde. L-Homoserine + NADP+ <=> L-Aspartate 4-semialdehyde + NADPH + H+ (R01775, EC 1.1.1.3). Catalysed by bifunctional aspartokinase / homoserine dehydrogenase 1: thrA.
  L-Homoserine <=> O-Succinyl-L-homoserine. Succinyl-CoA + L-Homoserine <=> CoA + O-Succinyl-L-homoserine (R01777, EC 2.3.1.46). Catalysed by homoserine O-acetyltransferase/O-succinyltransferase: AB3X10_13955.
  Pectate <=> Digalacturonate. Pectate + H2O <=> Digalacturonate + Pectate (R02360, EC 3.2.1.15). Catalysed by polygalacturonase: AB3X10_03860.
  2,4-Diketo-3-deoxy-L-fuconate <=> (S)-Lactate. 2,4-Diketo-3-deoxy-L-fuconate + H2O <=> (S)-Lactate + Pyruvate (R10691, EC 3.7.1.26). Catalysed by 2,4-didehydro-3-deoxy-L-rhamnonate hydrolase: AB3X10_21190.
  N-Succinyl-LL-2,6-diaminoheptanedioate <=> LL-2,6-Diaminoheptanedioate. N-Succinyl-LL-2,6-diaminoheptanedioate + H2O <=> Succinate + LL-2,6-Diaminoheptanedioate (R02734, EC 3.5.1.18). Catalysed by succinyl-diaminopimelate desuccinylase: dapE (AB3X10_08380).
  LL-2,6-Diaminoheptanedioate <=> meso-2,6-Diaminoheptanedioate (R02735, EC 5.1.1.7). Catalysed by diaminopimelate epimerase: dapF (AB3X10_03710).
  meso-2,6-Diaminoheptanedioate <=> L-Lysine. meso-2,6-Diaminoheptanedioate <=> L-Lysine + CO2 (R00451, EC 4.1.1.20). Catalysed by bifunctional diaminopimelate decarboxylase / aspartate kinase: AB3X10_07425.
  Vanillate <=> 3,4-Dihydroxybenzoate. Vanillate + Oxygen + NADH + H+ <=> 3,4-Dihydroxybenzoate + NAD+ + H2O + Formaldehyde (R05274, EC 1.14.13.82). Catalysed by vanillate monooxygenase ferredoxin subunit: AB3X10_02225.
  2-Carboxy-2,5-dihydro-5-oxofuran-2-acetate <=> 2-Oxo-2,3-dihydrofuran-5-acetate. 2-Carboxy-2,5-dihydro-5-oxofuran-2-acetate <=> 2-Oxo-2,3-dihydrofuran-5-acetate + CO2 (R03470, EC 4.1.1.44). Catalysed by 4-carboxymuconolactone decarboxylase: AB3X10_02450.
  (2E)-5-Methylhexa-2,4-dienoyl-CoA <=> 3-Hydroxy-5-methylhex-4-enoyl-CoA. (2E)-5-Methylhexa-2,4-dienoyl-CoA + H2O <=> 3-Hydroxy-5-methylhex-4-enoyl-CoA (R08093, EC 4.2.1.17). Catalysed by 3-hydroxyacyl-CoA dehydrogenase / enoyl-CoA hydratase / 3-hydroxybutyryl-CoA epimerase: AB3X10_15745.
  3-Hydroxy-5-methylhex-4-enoyl-CoA <=> 5-Methyl-3-oxo-4-hexenoyl-CoA. 3-Hydroxy-5-methylhex-4-enoyl-CoA + NAD+ <=> 5-Methyl-3-oxo-4-hexenoyl-CoA + NADH + H+ (R08094, EC 1.1.1.35). Catalysed by 3-hydroxyacyl-CoA dehydrogenase / enoyl-CoA hydratase / 3-hydroxybutyryl-CoA epimerase: AB3X10_15745.
  O-Phospho-L-serine <=> 3-Phosphonooxypyruvate. O-Phospho-L-serine + 2-Oxoglutarate <=> 3-Phosphonooxypyruvate + L-Glutamate (R04173, EC 2.6.1.52). Catalysed by phosphoserine aminotransferase: serC (AB3X10_10490).
  2,3,4,5-Tetrahydrodipicolinate <=> (2S,4S)-4-Hydroxy-2,3,4,5-tetrahydrodipicolinate. 2,3,4,5-Tetrahydrodipicolinate + NAD+ + H2O <=> (2S,4S)-4-Hydroxy-2,3,4,5-tetrahydrodipicolinate + NADH + H+ (R04198, EC 1.17.1.8). Catalysed by 4-hydroxy-tetrahydrodipicolinate reductase: dapB (AB3X10_12350).
  2,3,4,5-Tetrahydrodipicolinate <=> (2S,4S)-4-Hydroxy-2,3,4,5-tetrahydrodipicolinate. 2,3,4,5-Tetrahydrodipicolinate + NADP+ + H2O <=> (2S,4S)-4-Hydroxy-2,3,4,5-tetrahydrodipicolinate + NADPH + H+ (R04199, EC 1.17.1.8). Catalysed by 4-hydroxy-tetrahydrodipicolinate reductase: dapB.
  2-Pyrone-4,6-dicarboxylate <=> (1E)-4-Oxobut-1-ene-1,2,4-tricarboxylate. 2-Pyrone-4,6-dicarboxylate + H2O <=> (1E)-4-Oxobut-1-ene-1,2,4-tricarboxylate (R04277, EC 3.1.1.57). Catalysed by 2-pyrone-4,6-dicarboxylate lactonase: AB3X10_22480.
  2,3,4,5-Tetrahydrodipicolinate <=> N-Succinyl-2-L-amino-6-oxoheptanedioate. Succinyl-CoA + 2,3,4,5-Tetrahydrodipicolinate + H2O <=> CoA + N-Succinyl-2-L-amino-6-oxoheptanedioate (R04365, EC 2.3.1.117). Catalysed by 2,3,4,5-tetrahydropyridine-2,6-dicarboxylate N-succinyltransferase: dapD (AB3X10_08370).
  trans-3-Chloro-2-propene-1-ol <=> trans-3-Chloroallyl aldehyde. trans-3-Chloro-2-propene-1-ol + NAD+ <=> trans-3-Chloroallyl aldehyde + NADH + H+ (R05233, EC 1.1.1.1). Catalysed by S-(hydroxymethyl)glutathione dehydrogenase / alcohol dehydrogenase: AB3X10_03810; alcohol dehydrogenase, propanol-preferring: adhP.
  cis-3-Chloro-2-propene-1-ol <=> cis-3-Chloroallyl aldehyde. cis-3-Chloro-2-propene-1-ol + NAD+ <=> cis-3-Chloroallyl aldehyde + NADH + H+ (R05234, EC 1.1.1.1). Catalysed by S-(hydroxymethyl)glutathione dehydrogenase / alcohol dehydrogenase: AB3X10_03810; alcohol dehydrogenase, propanol-preferring: adhP.
  4-Chlorocatechol <=> 3-Chloro-cis,cis-muconate. 4-Chlorocatechol + Oxygen <=> 3-Chloro-cis,cis-muconate (R04258, EC 1.13.11.1). Catalysed by catechol 1,2-dioxygenase: catA.
  D-Mannonate <=> 2-Dehydro-3-deoxy-D-gluconate. D-Mannonate <=> 2-Dehydro-3-deoxy-D-gluconate + H2O (R05606, EC 4.2.1.8). Catalysed by mannonate dehydratase: manD (AB3X10_22950).
  1-Hydroxy-2-naphthoate <=> Naphthalene-1,2-diol. 1-Hydroxy-2-naphthoate + NADH + H+ + Oxygen <=> Naphthalene-1,2-diol + CO2 + NAD+ + H2O (R05632, EC 1.14.13.1). Catalysed by salicylate hydroxylase: salA.
  Limonene-1,2-epoxide <=> Limonene-1,2-diol. Limonene-1,2-epoxide + H2O <=> Limonene-1,2-diol (R05784, EC 3.3.2.8). Catalysed by limonene-1,2-epoxide hydrolase: AB3X10_22415.
  3-Methylsalicylate <=> 2,3-Dihydroxytoluene. 3-Methylsalicylate + Oxygen + NADH + H+ <=> 2,3-Dihydroxytoluene + NAD+ + CO2 + H2O (R06915, EC 1.14.13.1). Catalysed by salicylate hydroxylase: salA.
  1-Hydroxymethylnaphthalene <=> 1-Naphthaldehyde. 1-Hydroxymethylnaphthalene + NAD+ <=> 1-Naphthaldehyde + NADH + H+ (R06917, EC 1.1.1.1). Catalysed by S-(hydroxymethyl)glutathione dehydrogenase / alcohol dehydrogenase: AB3X10_03810; alcohol dehydrogenase, propanol-preferring: adhP.
  (2-Naphthyl)methanol <=> 2-Naphthaldehyde. (2-Naphthyl)methanol + NAD+ <=> 2-Naphthaldehyde + NADH + H+ (R06927, EC 1.1.1.1). Catalysed by S-(hydroxymethyl)glutathione dehydrogenase / alcohol dehydrogenase: AB3X10_03810; alcohol dehydrogenase, propanol-preferring: adhP.
  4-Hydroxymethylsalicylate <=> 4-Hydroxymethylcatechol. 4-Hydroxymethylsalicylate + Oxygen + NADH + H+ <=> 4-Hydroxymethylcatechol + NAD+ + H2O + CO2 (R06936, EC 1.14.13.1). Catalysed by salicylate hydroxylase: salA.
  4-Methylsalicylate <=> 4-Methylcatechol. 4-Methylsalicylate + Oxygen + NADH + H+ <=> 4-Methylcatechol + NAD+ + H2O + CO2 (R06939, EC 1.14.13.1). Catalysed by salicylate hydroxylase: salA.
  2-Phenylacetamide <=> Phenylacetic acid. 2-Phenylacetamide + H2O <=> Phenylacetic acid + Ammonia (R02540, EC 3.5.1.4). Catalysed by amidase: AB3X10_17530.
  Benzamide <=> Benzoate. Benzamide + H2O <=> Benzoate + Ammonia (R05590, EC 3.5.1.4). Catalysed by amidase: AB3X10_17530.
  Trinitrotoluene <=> 4-Hydroxylamino-2,6-dinitrotoluene. Trinitrotoluene + 2 NADPH + 2 H+ <=> 4-Hydroxylamino-2,6-dinitrotoluene + 2 NADP+ + H2O (R08014, EC 1.-.-.-). Catalysed by N-ethylmaleimide reductase: AB3X10_15395.
  Trinitrotoluene <=> 4-Hydroxylamino-2,6-dinitrotoluene. Trinitrotoluene + 2 NADH + 2 H+ <=> 4-Hydroxylamino-2,6-dinitrotoluene + 2 NAD+ + H2O (R08017, EC 1.-.-.-). Catalysed by N-ethylmaleimide reductase: AB3X10_15395.
  Trinitrotoluene <=> 2-Hydroxylamino-4,6-dinitrotoluene. Trinitrotoluene + 2 NADH + 2 H+ <=> 2-Hydroxylamino-4,6-dinitrotoluene + 2 NAD+ + H2O (R08042, EC 1.-.-.-). Catalysed by N-ethylmaleimide reductase: AB3X10_15395.
  2-Fluorobenzoate <=> 2-Fluorocyclohexadiene-cis,cis-1,2-diol-1-carboxylate. 2-Fluorobenzoate + NADH + H+ + Oxygen <=> 2-Fluorocyclohexadiene-cis,cis-1,2-diol-1-carboxylate + NAD+ (R08100, EC 1.14.12.10). Catalysed by benzoate/toluate 1,2-dioxygenase subunit beta: benB; benzoate/toluate 1,2-dioxygenase reductase component: benC.
  2-Fluorobenzoate <=> 6-Fluorocyclohexadiene-cis,cis-1,2-diol-1-carboxylate. 2-Fluorobenzoate + NADH + H+ + Oxygen <=> 6-Fluorocyclohexadiene-cis,cis-1,2-diol-1-carboxylate + NAD+ (R08101, EC 1.14.12.10). Catalysed by benzoate/toluate 1,2-dioxygenase subunit beta: benB; benzoate/toluate 1,2-dioxygenase reductase component: benC.
  3-Fluorocatechol <=> 2-Fluoro-cis,cis-muconate. 3-Fluorocatechol + Oxygen <=> 2-Fluoro-cis,cis-muconate (R08114, EC 1.13.11.1). Catalysed by catechol 1,2-dioxygenase: catA.
  4-Fluorocatechol <=> 3-Fluoro-cis,cis-muconate. 4-Fluorocatechol + Oxygen <=> 3-Fluoro-cis,cis-muconate (R08115, EC 1.13.11.1). Catalysed by catechol 1,2-dioxygenase: catA.
  3-Fluorobenzoate <=> 3-Fluorocyclohexadiene-cis,cis-1,2-diol-1-carboxylate. 3-Fluorobenzoate + NADH + Oxygen + H+ <=> 3-Fluorocyclohexadiene-cis,cis-1,2-diol-1-carboxylate + NAD+ (R08108, EC 1.14.12.10). Catalysed by benzoate/toluate 1,2-dioxygenase subunit beta: benB; benzoate/toluate 1,2-dioxygenase reductase component: benC.
  3-Fluorobenzoate <=> 5-Fluorocyclohexadiene-cis,cis-1,2-diol-1-carboxylate. 3-Fluorobenzoate + NADH + H+ + Oxygen <=> 5-Fluorocyclohexadiene-cis,cis-1,2-diol-1-carboxylate + NAD+ (R08109, EC 1.14.12.10). Catalysed by benzoate/toluate 1,2-dioxygenase subunit beta: benB; benzoate/toluate 1,2-dioxygenase reductase component: benC.
  4-Fluorobenzoate <=> 4-Fluorocyclohexadiene-cis,cis-1,2-diol-1-carboxylate. 4-Fluorobenzoate + NADH + H+ + Oxygen <=> 4-Fluorocyclohexadiene-cis,cis-1,2-diol-1-carboxylate + NAD+ (R08110, EC 1.14.12.10). Catalysed by benzoate/toluate 1,2-dioxygenase subunit beta: benB; benzoate/toluate 1,2-dioxygenase reductase component: benC.
  L-Fucono-1,5-lactone <=> L-Fuconate. L-Fucono-1,5-lactone + H2O <=> L-Fuconate (R10689, EC 3.1.1.120). Catalysed by L-fucono-1,5-lactonase: AB3X10_21200.
  Tetrachlorocatechol <=> Tetrachloro-cis,cis-muconate. Tetrachlorocatechol + Oxygen <=> Tetrachloro-cis,cis-muconate (R09134, EC 1.13.11.1). Catalysed by catechol 1,2-dioxygenase: catA.
  (4S)-Limonene-1,2-epoxide <=> (1R,2R,4S)-Limonene-1,2-diol. (4S)-Limonene-1,2-epoxide + H2O <=> (1R,2R,4S)-Limonene-1,2-diol (R09387, EC 3.3.2.8). Catalysed by limonene-1,2-epoxide hydrolase: AB3X10_22415.

Other genes on the map:
  prpB (AB3X10_16870): methylisocitrate lyase [K03417; EC 4.1.3.30]

This pathway is Microbial metabolism in diverse environments - Xanthomonas bundabergensis.
KEGG pathway xbn01120

Modules complete in this genome:
  Pentose phosphate pathway, non-oxidative phase, fructose-6P => ribose-5P (M00007)
  Entner-Doudoroff pathway, glucose-6P => glyceraldehyde-3P + pyruvate (M00008)
  Assimilatory sulfate reduction, sulfate => H2S (M00176)
  Assimilatory nitrate reduction, nitrate => ammonia (M00531)
  Benzoate degradation, benzoate => catechol / methylbenzoate => methylcatechol (M00551)
  Catechol ortho-cleavage, catechol => 3-oxoadipate (M00568)
  Methylcitrate cycle (M00982)
